Pathway: RNA polymerase - Halomonas sp. FeN2
KEGG pathway hafn03020
Organism: Halomonas sp. FeN2 (Prokaryotes > Bacteria > other Gammaproteobacteria > Halomonas)
Derived from the reference map by orthology, which does not show that the pathway is active here.
Only part of this genome's gene assignments is listed here.
Class: Genetic Information Processing > Transcription

Genes:
- rpoA (KF947_12645): (GenBank) DNA-directed RNA polymerase subunit alpha [K03040; EC 2.7.7.6]
- rpoB (KF947_12485): (GenBank) DNA-directed RNA polymerase subunit beta [K03043; EC 2.7.7.6]
- rpoC (KF947_12490): (GenBank) DNA-directed RNA polymerase subunit beta' [K03046; EC 2.7.7.6]
- rpoZ (KF947_11205): (GenBank) DNA-directed RNA polymerase subunit omega [K03060; EC 2.7.7.6]
